One subsystem of Path2Models BMID000000141706, a genome-scale metabolic model of Midichloria mitochondrii (strain IricVA): 19 reactions and 22 genes.
The model assigns no subsystems; reactions are grouped by the KEGG pathway of their KEGG reaction, so a group may be only a fragment of its pathway. Arrows are two-way because the pipeline did not curate directions.

1. Succinate:ubiquinone oxidoreductase, EC 1.3.5.1
   succinate(2-) + Ubiquinone <=> Ubiquinol + fumarate(2-)  (intracellular)
   Genes: midi_00133 or midi_00994 or midi_00995 or midi_00996

2. (S)-malate hydro-lyase (fumarate-forming), EC 4.2.1.2
   H2O + fumarate(2-) <=> (S)-malate  (intracellular)
   Genes: midi_00835 or MetaCyc_GI3H_834_MONOMER

3. (S)-malate:NAD+ oxidoreductase, EC 1.1.1.299, 1.1.1.37, 1.1.1.38
   H(+) + NADH(2-) + oxaloacetate <=> NAD(+) + (S)-malate  (intracellular)
   Genes: midi_00923 or MetaCyc_GI3H_922_MONOMER

4. (S)-Malate:NADP+ oxidoreductase(oxaloacetate-decarboxylating), EC 1.1.1.38, 1.1.1.39, 1.1.1.40, 4.1.1.3
   CO(2) + pyruvate + NADPH <=> NADP(+) + (S)-malate  (intracellular)
   Genes: midi_00958 or MetaCyc_GI3H_957_MONOMER

5. (S)-malate:NAD+ oxidoreductase (decarboxylating), EC 1.1.1.38, 1.1.1.39, 1.1.1.40, 4.1.1.3
   NAD(+) + (S)-malate <=> NADH(2-) + CO(2) + pyruvate  (intracellular)
   Genes: midi_00958 or MetaCyc_GI3H_957_MONOMER

6. pyruvate:thiamin diphosphate acetaldehydetransferase (decarboxylating), EC 1.2.4.1, 2.2.1.6, 4.1.1.1
   H(+) + H(+) + pyruvate + Thiamine diphosphate <=> CO(2) + 2-Hydroxyethyl-ThPP  (intracellular)
   Genes: midi_00053 or midi_00054 or midi_00077 or midi_00078 or midi_00692 or MetaCyc_GI3H_54_MONOMER or MetaCyc_GI3H_55_MONOMER

7. R03270, EC 1.2.4.1
   H(+) + [Dihydrolipoyllysine-residue acetyltransferase] S-acetyldihydrolipoyllysine + Thiamine diphosphate <=> 2-Hydroxyethyl-ThPP + Enzyme N6-(lipoyl)lysine  (intracellular)
   Genes: midi_00053 or midi_00054 or midi_00077 or midi_00078 or midi_00692

8. enzyme N6-(dihydrolipoyl)lysine:NAD+ oxidoreductase, EC 1.8.1.4
   H(+) + NADH(2-) + Enzyme N6-(lipoyl)lysine <=> dihydrolipoylprotein + NAD(+)  (intracellular)
   Genes: midi_00078 or midi_00692 or midi_00688 or midi_00690 or midi_00053 or midi_00054 or midi_00077

9. acetyl-CoA:enzyme N6-(dihydrolipoyl)lysine S-acetyltransferase, EC 2.3.1.12
   dihydrolipoylprotein + acetyl-CoA(4-) <=> CoA + [Dihydrolipoyllysine-residue acetyltransferase] S-acetyldihydrolipoyllysine  (intracellular)
   Genes: midi_00077 or midi_00053 or midi_00054 or midi_00078 or midi_00692

10. (R)-Lactate:NAD+ oxidoreductase, EC 1.1.1.28
   H(+) + NADH(2-) + pyruvate <=> (R)-lactate + NAD(+)  (intracellular)

11. (S)-Lactate:NAD+ oxidoreductase, EC 1.1.1.27
   H(+) + NADH(2-) + pyruvate <=> (S)-lactate + NAD(+)  (intracellular)
   Genes: MetaCyc_GI3H_922_MONOMER

12. pyruvate:ferredoxin 2-oxidoreductase (CoA-acetylating), EC 1.2.7.-, 1.2.7.1
   H(+) + CO(2) + reduced ferredoxin + acetyl-CoA(4-) <=> CoA + oxidized ferredoxin + pyruvate  (intracellular)
   Genes: midi_00053 or midi_00054 or midi_00077 or midi_00078 or midi_00692

13. ATP:pyruvate,phosphate phosphotransferase, EC 2.7.9.1
   pyruvate + ATP + phosphate <=> H(+) + diphosphate(3-) + AMP + phosphoenolpyruvate  (intracellular)
   Genes: midi_00250 or MetaCyc_GI3H_251_MONOMER

14. ATP:pyruvate 2-O-phosphotransferase, EC 2.7.1.40
   pyruvate + ATP <=> H(+) + ADP + phosphoenolpyruvate  (intracellular)
   Genes: midi_00098

15. ATP:pyruvate,water phosphotransferase, EC 2.7.9.2
   H2O + pyruvate + ATP <=> 2 H(+) + AMP + phosphoenolpyruvate + phosphate  (intracellular)
   Genes: MetaCyc_GI3H_251_MONOMER

16. ATP:oxaloacetate carboxy-lyase (transphosphorylating;phosphoenolpyruvate-forming), EC 4.1.1.49
   CO(2) + ADP + phosphoenolpyruvate <=> ATP + oxaloacetate  (intracellular)

17. (S)-malate:NADP+ oxidoreductase, EC 1.1.1.299, 1.1.1.82
   H(+) + oxaloacetate + NADPH <=> NADP(+) + (S)-malate  (intracellular)
   Genes: midi_00923

18. acetyl-CoA:glyoxylate C-acetyltransferase (thioester-hydrolysing, carboxymethyl-forming), EC 2.3.3.9, 4.1.3.2
   H2O + acetyl-CoA(4-) + glyoxylate <=> H(+) + CoA + (S)-malate  (intracellular)

19. Acetyl-CoA:formate C-acetyltransferase, EC 1.97.1.4, 2.3.1.54
   CoA + pyruvate <=> acetyl-CoA(4-) + formate  (intracellular)
   Genes: midi_00053 or midi_00054 or midi_00077 or midi_00078 or midi_00692

Subsystem: Pyruvate metabolism